One subsystem of AGORA2 Helicobacter pylori GAM119Bi, a genome-scale metabolic model of Helicobacter pylori GAM119Bi, version 2.01: 5 reactions and 6 genes.
Reactions are grouped by the subsystem they have in other AGORA2 strains.

- L-arabinose <-> L-Ribulose in the cytoplasm. L-arabinose isomerase (EC 5.3.1.4), encoded by HMPREF1400_RS09325.
- 2-Dehydro-3-deoxy-D-gluconate + ATP -> 2-Dehydro-3-deoxy-D-gluconate 6-phosphate + ADP + H+ in the cytoplasm. 2-dehydro-3-deoxygluconokinase (EC 2.7.1.178, 2.7.1.45), encoded by HMPREF1400_RS08335.
- D-ribose <-> D-ribulose in the cytoplasm. D ribose aldose ketose isomerase, encoded by HMPREF1400_RS07795.
- L-Ribulose 5-phosphate <-> L-Xylulose 5-phosphate in the cytoplasm. L-ribulose-5-phosphate 3-epimerase, encoded by 1159028.3.980_38.peg.
- aldehydo-D-xylose <-> D-xylulose in the cytoplasm. xylose isomerase (EC 5.3.1.5), encoded by WP_001937295.1 or HMPREF1400_RS08205.

Genes: HMPREF1400_RS09325, HMPREF1400_RS08335, HMPREF1400_RS07795, 1159028.3.980_38.peg, WP_001937295.1, HMPREF1400_RS08205

Subsystem: Pentose and glucuronate interconversions